One subsystem of Model_iJB785 (Doeme/ISB18), a genome-scale metabolic model of Synechococcus elongatus PCC 7942 = FACHB-805: 15 reactions and 12 genes.

1. 1-deoxy-D-xylulose 5-phosphate synthase, EC 2.2.1.7
   Pyruvate + H+ + D-Glyceraldehyde 3-phosphate => 1-Deoxy-D-xylulose 5-phosphate + CO2  (cytosol)
   Genes: Synpcc7942_0430

2. 1-deoxy-D-xylulose reductoisomerase, EC 1.1.1.267
   1-Deoxy-D-xylulose 5-phosphate + H+ + NADPH => 2-C-Methyl-D-erythritol 4-phosphate + NADP+  (cytosol)
   Genes: Synpcc7942_1513

3. 2-C-methyl-D-erythritol 4-phosphate cytidylyltransferase, EC 2.7.7.60
   H+ + 2-C-Methyl-D-erythritol 4-phosphate + CTP => 4-(Cytidine 5'-diphospho)-2-C-methyl-D-erythritol + Diphosphate  (cytosol)
   Genes: Synpcc7942_0681

4. 4-(cytidine 5'-diphospho)-2-C-methyl-D-erythritol kinase, EC 2.7.1.148
   4-(Cytidine 5'-diphospho)-2-C-methyl-D-erythritol + ATP => 2-Phospho-4-(cytidine 5'-diphospho)-2-C-methyl-D-erythritol + ADP + H+  (cytosol)
   Genes: Synpcc7942_0310

5. 2-C-methyl-D-erythritol 2,4-cyclodiphosphate synthase, EC 4.6.1.12
   2-Phospho-4-(cytidine 5'-diphospho)-2-C-methyl-D-erythritol => CMP + 2-C-Methyl-D-erythritol 2,4-cyclodiphosphate  (cytosol)
   Genes: Synpcc7942_1170

6. 2-C-methyl-D-erythritol 2,4 cyclodiphosphate dehydratase (ferredoxin utilizing)
   H+ + 2-C-Methyl-D-erythritol 2,4-cyclodiphosphate + 2 Reduced ferredoxin => H2O + 1-Hydroxy-2-methyl-2-butenyl 4-diphosphate + 2 Oxidized ferredoxin  (cytosol)
   Genes: Synpcc7942_0713

7. 1-hydroxy-2-methyl-2-(E)-butenyl 4-diphosphate reductase (ipdp), EC 1.17.1.2
   H+ + 1-Hydroxy-2-methyl-2-butenyl 4-diphosphate + NADPH => H2O + Isopentenyl diphosphate + NADP+  (cytosol)
   Genes: Synpcc7942_0073

8. Undecaprenyl diphosphate synthase, EC 2.5.1, 2.5.1.31, 2.5.1.
   trans,trans-Farnesyl diphosphate + 8 Isopentenyl diphosphate => 8 Diphosphate + di-trans,poly-cis-Undecaprenyl diphosphate  (cytosol)
   Genes: Synpcc7942_0264

9. Dimethylallyltranstransferase, EC 2.5.1.1
   Dimethylallyl diphosphate + Isopentenyl diphosphate => Diphosphate + Geranyl diphosphate  (cytosol)
   Genes: Synpcc7942_0776

10. Geranyltranstransferase, EC 2.5.1.10
   Geranyl diphosphate + Isopentenyl diphosphate => trans,trans-Farnesyl diphosphate + Diphosphate  (cytosol)
   Genes: Synpcc7942_0776

11. Farnesyltranstransferase, EC 2.5.1.29
   trans,trans-Farnesyl diphosphate + Isopentenyl diphosphate => Diphosphate + Geranylgeranyl diphosphate  (cytosol)
   Genes: Synpcc7942_0776

12. Geranylgeranyl diphosphate reductase, EC 1.3.1.83
   3 H+ + 3 NADPH + Geranylgeranyl diphosphate => Phytyl diphosphate + 3 NADP+  (cytosol)
   Genes: Synpcc7942_0385

13. Nonaprenyl-diphosphate synthase (gyeranyl-diphosphate specific)
   Geranyl diphosphate + 7 Isopentenyl diphosphate => all-trans-Nonaprenyl diphosphate + 7 Diphosphate  (cytosol)
   Genes: Synpcc7942_2362

14. Isopentenyl-diphosphate D-isomerase, EC 5.3.3.2
   Isopentenyl diphosphate <=> Dimethylallyl diphosphate  (cytosol)
   Genes: Synpcc7942_1933

15. 1-hydroxy-2-methyl-2-(E)-butenyl 4-diphosphate reductase (dmpp), EC 1.17.1.2
   H+ + 1-Hydroxy-2-methyl-2-butenyl 4-diphosphate + NADPH => H2O + Dimethylallyl diphosphate + NADP+  (cytosol)
   Genes: Synpcc7942_0073

Subsystem: Terpenoid Biosynthesis